Lactobacillus reuteri strain 117w (Tjmoutinho/Lactobacillus): Valine, leucine and isoleucine degradation
Organism: Limosilactobacillus reuteri
5 reactions and 2 genes.
The model file names no subsystems; reactions are grouped by the subsystem or pathway that their identifiers have in BiGG, VMH, KEGG or MetaCyc, so a group may be only a fragment of its pathway.

1. (2S,3S)-3-hydroxy-2-methylbutanoyl-CoA:NAD+ oxidoreductase (rxn02933_c), EC 1.1.1.178, 1.1.1.35
   NAD + 2-methyl-3-hydroxy-butyryl-CoA ⇌ NADH + H+ + 2-Methylacetoacetyl-CoA  (cytosol)
   Genes: 1598_._323_._peg_._254 or 1598_._323_._peg_._254

2. acetyl-CoA:propanoyl-CoA 2-C-acetyltransferase (rxn00676_c), EC 2.3.1.16, 2.3.1.9
   Acetyl-CoA + Propionyl-CoA ⇌ CoA + 2-Methylacetoacetyl-CoA  (cytosol)
   Genes: 1598_._323_._peg_._876

3. (S)-3-Hydroxy-3-methylglutaryl-CoA hydro-lyase (trans-3-methylglutaconyl-CoA-forming) (rxn01504_c), EC 4.2.1.18
   HMG-CoA → H2O + 3-Methylglutaconyl-CoA  (cytosol)

4. 3-Methylcrotonoyl-CoA:carbon-dioxide ligase (ADP-forming) (rxn02889_c), EC 6.4.1.4
   ADP + Phosphate + H+ + 3-Methylglutaconyl-CoA → ATP + H2CO3 + Dimethylacryloyl-CoA  (cytosol)

5. (2S,3S)-3-Hydroxy-2-methylbutanoyl-CoA hydro-liase (rxn02934_c), EC 4.2.1.17
   2-methyl-3-hydroxy-butyryl-CoA → H2O + Tiglyl-CoA  (cytosol)